Pathway: Sulfur cycle - Nostocales cyanobacterium HT-58-2
KEGG pathway ncn01320
Organism: Nostocales cyanobacterium HT-58-2 (Prokaryotes > Bacteria > Cyanobacteriota > unclassified Nostocales)
The steps and any description are KEGG's general ones. This genome's genes are matched to them by orthology.
Class: Pathway map

Sulfur is one of the six most common chemical elements CHNOPS that constitute living organisms. This map shows a biogeochemical cycle of sulfur compounds and how different microorganisms are responsible for chemical transformations under different environments including atmospheric, hydrospheric and lithospheric environments. Details of chemical reactions and responsible enzymes are shown in map00920 for Sulfur metabolism. Here chemical transformations are represented by KEGG modules, including sulfur reduction from elemental sulfur to hydrogen sulfide by sulfur-reducing bacteria and archaea, sulfide oxidation from hydrogen sulfide to elemental sulfur by sulfur-oxidizing phototrophs, sulfur oxidataion from thiosulfate to sulfate by sulfur-oxidizing chemotrophs, dissimilatory sulfate reduction by sulfate-reducing bacteria and archaea, and assimilatory sulfate reduction by both prokaryotes and eukaryotes excluding animals.

## Assimilatory sulfate reduction, sulfate => H2S (module M00176, partly present)
(1) Sulfate => Adenylyl sulfate. ATP + Sulfate <=> Diphosphate + Adenylyl sulfate (R00529, EC 2.7.7.4). Catalysed by sulfate adenylyltransferase: BZZ01_07565.
(2) Adenylyl sulfate => 3'-Phosphoadenylyl sulfate. Reaction R00509. No gene is listed for this step.
(3) 3'-Phosphoadenylyl sulfate => Sulfite. Thioredoxin + 3'-Phosphoadenylyl sulfate <=> Thioredoxin disulfide + Sulfite + Adenosine 3',5'-bisphosphate (R02021, EC 1.8.4.8). Catalysed by phosphoadenosine phosphosulfate reductase: BZZ01_08995.
(4) Sulfite => Hydrogen sulfide. Hydrogen sulfide + 6 Oxidized ferredoxin + 3 H2O <=> Sulfite + 6 Reduced ferredoxin + 6 H+ (R00859, EC 1.8.7.1). Catalysed by sulfite reductase (ferredoxin): BZZ01_27260.

## Modules complete in this genome
Cysteine biosynthesis, serine => cysteine (M00021)
